Path2Models BMID000000142029: Pyrimidine metabolism
Organism: Shewanella baltica (strain OS678)
77 reactions and 78 genes.
The model assigns no subsystems; reactions are grouped by the KEGG pathway of their KEGG reaction, so a group may be only a fragment of its pathway. Arrows are two-way because the pipeline did not curate directions.

1. ATP:UMP phosphotransferase, EC 2.7.4.14, 2.7.4.22, 2.7.4.25, 2.7.4.4
   UDP + ADP <-> ATP + UMP(2-)  (intracellular)
   Genes: pyrH [Sbal678_1519] or cmk [Sbal678_2397] or MetaCyc_GJDB_1555_MONOMER or MetaCyc_GJDB_2458_MONOMER

2. UMP:diphosphate phospho-alpha-D-ribosyltransferase, EC 2.4.2.9
   uracil + 5-phosphoribosyl diphosphate <-> diphosphate(3-) + UMP(2-)  (intracellular)
   Genes: upp [Sbal678_1814] or MetaCyc_GJDB_1854_MONOMER

3. Orotidine-5'-phosphate:diphosphate phospho-alpha-D-ribosyl-transferase, EC 2.4.2.10
   orotate + 5-phosphoribosyl diphosphate <-> diphosphate(3-) + orotidine 5'-phosphate(3-)  (intracellular)
   Genes: pyrE [Sbal678_0390] or MetaCyc_GJDB_407_MONOMER

4. orotidine-5'-phosphate carboxy-lyase (UMP-forming), EC 4.1.1.23
   H(+) + orotidine 5'-phosphate(3-) <-> CO(2) + UMP(2-)  (intracellular)
   Genes: pyrF [Sbal678_2392] or MetaCyc_GJDB_2453_MONOMER

5. ATP:uridine 5'-phosphotransferase, EC 2.7.1.48
   H(+) + ADP + UMP(2-) <-> uridine + ATP  (intracellular)
   Genes: udk [Sbal678_2579] or MetaCyc_GJDB_2640_MONOMER

6. UTP:uridine 5'-phosphotransferase, EC 2.7.1.48
   2 H(+) + UDP + UMP(2-) <-> UTP (3-) + uridine  (intracellular)
   Genes: udk [Sbal678_2579]

7. GTP:uridine 5'-phosphotransferase, EC 2.7.1.48
   H(+) + uridine + GTP <-> H(+) + GDP(2-) + UMP(2-)  (intracellular)
   Genes: udk [Sbal678_2579] or MetaCyc_GJDB_2640_MONOMER

8. GTP:cytidine 5'-phosphotransferase, EC 2.7.1.-, 2.7.1.48
   H(+) + cytidine + GTP <-> H(+) + GDP(2-) + CMP  (intracellular)
   Genes: udk [Sbal678_2579]

9. ITP:uridine 5'-phosphotransferase, EC 2.7.1.48
   2 H(+) + UMP(2-) + IDP <-> uridine + ITP(3-)  (intracellular)
   Genes: udk [Sbal678_2579]

10. ITP:cytidine 5'-phosphotransferase, EC 2.7.1.48
   2 H(+) + CMP + IDP <-> cytidine + ITP(3-)  (intracellular)
   Genes: udk [Sbal678_2579]

11. ATP:cytidine 5'-phosphotransferase, EC 2.7.1.-, 2.7.1.48, 2.7.1.76
   H(+) + CMP + ADP <-> ATP + cytidine  (intracellular)
   Genes: udk [Sbal678_2579]

12. UTP:cytidine 5'-phosphotransferase, EC 2.7.1.48
   2 H(+) + UDP + CMP <-> UTP (3-) + cytidine  (intracellular)
   Genes: udk [Sbal678_2579]

13. dATP:cytidine 5'-phosphotransferase, EC 2.7.1.48
   H(+) + CMP + dADP <-> dATP + cytidine  (intracellular)
   Genes: udk [Sbal678_2579]

14. dGTP:cytidine 5'-phosphotransferase, EC 2.7.1.48
   2 H(+) + CMP + dGDP <-> cytidine + dGTP(3-)  (intracellular)
   Genes: udk [Sbal678_2579]

15. dTTP:cytidine 5'-phosphotransferase, EC 2.7.1.48
   2 H(+) + dTDP + CMP <-> cytidine + dTTP(3-)  (intracellular)
   Genes: udk [Sbal678_2579]

16. dCTP:cytidine 5'-phosphotransferase, EC 2.7.1.48
   2 H(+) + CMP + dCDP <-> cytidine + dCTP(3-)  (intracellular)
   Genes: udk [Sbal678_2579]

17. dUTP:cytidine 5'-phosphotransferase, EC 2.7.1.48
   2 H(+) + CMP + dUDP <-> cytidine + dUTP(3-)  (intracellular)
   Genes: udk [Sbal678_2579]

18. Cytidine-5'-monophosphate phosphohydrolase, EC 3.1.3.1, 3.1.3.2, 3.1.3.5
   H2O + CMP <-> cytidine + phosphate  (intracellular)
   Genes: yfbR [Sbal678_2188] or ushA [Sbal678_2705] or SBAL678_RS39270 [Sbal678_3159] or surE [Sbal678_3281]

19. Cytidine aminohydrolase, EC 3.5.4.5
   H(+) + H2O + cytidine <-> NH4(+) + uridine  (intracellular)
   Genes: cdd [Sbal678_1755] or MetaCyc_GJDB_1795_MONOMER

20. CTP aminohydrolase, EC 3.5.4.13
   H(+) + H2O + CTP(3-) <-> UTP (3-) + NH4(+)  (intracellular)
   Genes: dcd [Sbal678_2578]

21. UTP:ammonia ligase (ADP-forming), EC 6.3.4.2
   2 H(+) + CTP(3-) + ADP + phosphate <-> UTP (3-) + NH4(+) + ATP  (intracellular)
   Genes: pyrG [Sbal678_3287]

22. Cytosine aminohydrolase, EC 3.5.4.1
   H(+) + H2O + cytosine <-> NH4(+) + uracil  (intracellular)
   Genes: SBAL678_RS39675 [Sbal678_3235] or MetaCyc_GJDB_3333_MONOMER

23. dCTP aminohydrolase, EC 3.5.4.13, 3.5.4.14
   H(+) + H2O + dCTP(3-) <-> NH4(+) + dUTP(3-)  (intracellular)
   Genes: dcd [Sbal678_2578] or MetaCyc_GJDB_2639_MONOMER

24. dUTP:uridine 5'-phosphotransferase, EC 2.7.1.48
   2 H(+) + dUDP + UMP(2-) <-> uridine + dUTP(3-)  (intracellular)
   Genes: udk [Sbal678_2579]

25. 2'-Deoxyuridine 5'-triphosphate:oxydized-thioredoxin 2'-oxidoreductase, EC 1.17.4.2
   thioredoxin disulfide + H2O + dUTP(3-) <-> UTP (3-) + thioredoxin  (intracellular)
   Genes: nrdD [Sbal678_1725]

26. 2'-Deoxyuridine 5'-diphosphate:oxidized-thioredoxin 2'-oxidoreductase, EC 1.17.4.1
   thioredoxin + UDP <-> thioredoxin disulfide + H2O + dUDP  (intracellular)
   Genes: nrdA [Sbal678_2407] or nrdB [Sbal678_2408] or MetaCyc_GJDB_2469_MONOMER

27. ATP:dUDP phosphotransferase, EC 2.7.4.6
   H(+) + ATP + dUDP <-> dUTP(3-) + ADP  (intracellular)
   Genes: ndk [Sbal678_2494]

28. dUTP nucleotidohydrolase, EC 3.6.1.19, 3.6.1.23
   H2O + dUTP(3-) <-> H(+) + diphosphate(3-) + dUMP  (intracellular)
   Genes: dut [Sbal678_0394] or rdgB [Sbal678_3194] or MetaCyc_GJDB_411_MONOMER

29. ATP:dUMP phosphotransferase, EC 2.7.4.14, 2.7.4.22, 2.7.4.25, 2.7.4.4, 2.7.4.9, 2.7.4.-
   dUDP + ADP <-> dUMP + ATP  (intracellular)
   Genes: tmk [Sbal678_2575]

30. ATP:deoxyuridine 5'-phosphotransferase, EC 2.7.1.21, 2.7.1.76
   H(+) + dUMP + ADP <-> ATP + 2'-deoxyuridine  (intracellular)
   Genes: SBAL678_RS38460 [Sbal678_3000] or MetaCyc_GJDB_3093_MONOMER

31. Deoxycytidine aminohydrolase, EC 3.5.4.14, 3.5.4.5
   H(+) + H2O + 2'-deoxycytidine <-> NH4(+) + 2'-deoxyuridine  (intracellular)
   Genes: cdd [Sbal678_1755] or MetaCyc_GJDB_1795_MONOMER

32. deoxyuridine:orthophosphate 2-deoxy-D-ribosyltransferase, EC 2.4.2.1, 2.4.2.2, 2.4.2.23, 2.4.2.4
   2'-deoxyuridine + phosphate <-> uracil + 2-deoxy-alpha-D-ribose 1-phosphate(2-)  (intracellular)
   Genes: deoD [Sbal678_1877] or deoD [Sbal678_3370] or deoA [Sbal678_3372] or MetaCyc_GJDB_3478_MONOMER

33. thymidine:phosphate deoxy-alpha-D-ribosyltransferase, EC 2.4.2.2, 2.4.2.4
   thymidine + phosphate <-> thymine + 2-deoxy-alpha-D-ribose 1-phosphate(2-)  (intracellular)
   Genes: deoA [Sbal678_3372] or MetaCyc_GJDB_3478_MONOMER

34. 5-Methylcytosine aminohydrolase, EC 3.5.4.1
   H(+) + H2O + 5-methylcytosine <-> NH4(+) + thymine  (intracellular)
   Genes: SBAL678_RS39675 [Sbal678_3235]

35. Uridine:phosphate alpha-D-ribosyltransferase, EC 2.4.2.2, 2.4.2.3
   uridine + phosphate <-> uracil + alpha-D-ribose 1-phosphate(2-)  (intracellular)
   Genes: udp [Sbal678_0495] or SBAL678_RS26165 [Sbal678_0554] or MetaCyc_GJDB_519_MONOMER or MetaCyc_GJDB_578_MONOMER

36. 5,10-Methylenetetrahydrofolate:dUMP C-methyltransferase, EC 2.1.1.45
   (6R)-5,10-methylenetetrahydrofolate + dUMP <-> dTMP + dihydrofolate(2-)  (intracellular)
   Genes: thyA [Sbal678_1295] or MetaCyc_GJDB_1330_MONOMER

37. ATP:dTMP phosphotransferase, EC 2.7.4.12, 2.7.4.9
   dTDP + ADP <-> dTMP + ATP  (intracellular)
   Genes: tmk [Sbal678_2575] or MetaCyc_GJDB_2636_MONOMER

38. Thymidylate 5'-phosphohydrolase, EC 3.1.3.35, 3.1.3.5
   H2O + dTMP <-> thymidine + phosphate  (intracellular)
   Genes: yfbR [Sbal678_2188] or ushA [Sbal678_2705] or SBAL678_RS39270 [Sbal678_3159] or surE [Sbal678_3281]

39. ATP:thymidine 5'-phosphotransferase, EC 2.7.1.21
   H(+) + dTMP + ADP <-> ATP + thymidine  (intracellular)
   Genes: SBAL678_RS38460 [Sbal678_3000] or MetaCyc_GJDB_3093_MONOMER

40. UTP:RNA uridylyltransferase, EC 2.7.7.48, 2.7.7.52, 2.7.7.6
   diphosphate(3-) + A 3'-phosphopolynucleotide <-> UTP (3-) + A 3'-phosphopolynucleotide  (intracellular)
   Genes: rpoB [Sbal678_0198] or rpoC [Sbal678_0199] or SBAL678_RS24510 [Sbal678_0230] or rpoZ [Sbal678_0366]

41. polyribonucleotide:phosphate uridylyltransferase, EC 2.7.7.8
   UDP + A 3'-phosphopolynucleotide <-> A 3'-phosphopolynucleotide + phosphate  (intracellular)
   Genes: pnp [Sbal678_3427]

42. CTP:RNA cytidylyltransferase (DNA-directed), EC 2.7.7.48, 2.7.7.6
   A 3'-phosphopolynucleotide + CTP(3-) <-> diphosphate(3-) + A 3'-phosphopolynucleotide  (intracellular)
   Genes: rpoB [Sbal678_0198] or rpoC [Sbal678_0199] or SBAL678_RS24510 [Sbal678_0230] or rpoZ [Sbal678_0366]

43. polyribonucleotide:phosphate cytidylyltransferase, EC 2.7.7.8
   CDP + A 3'-phosphopolynucleotide <-> A 3'-phosphopolynucleotide + phosphate  (intracellular)
   Genes: pnp [Sbal678_3427]

44. Deoxycytidine triphosphate:DNA deoxynucleotidyltransferase (DNA-directed), EC 2.7.7.7
   diphosphate(3-) + DNA <-> dCTP(3-) + DNA  (intracellular)
   Genes: dnaN [Sbal678_0002] or dnaE [Sbal678_1532] or dnaQ [Sbal678_2064] or SBAL678_RS35685 [Sbal678_2460] or holB [Sbal678_2574] or dnaX [Sbal678_2694] or SBAL678_RS37210 [Sbal678_2755] or SBAL678_RS39845 [Sbal678_3270] or holA [Sbal678_3464] or polA [Sbal678_4514]

45. dCTP:uridine 5'-phosphotransferase, EC 2.7.1.48
   2 H(+) + dCDP + UMP(2-) <-> uridine + dCTP(3-)  (intracellular)
   Genes: udk [Sbal678_2579]

46. 2'-Deoxyuridine 5'-triphosphate:oxydized-thioredoxin 2'-oxidoreductase, EC 1.17.4.2
   thioredoxin + CTP(3-) <-> thioredoxin disulfide + H2O + dCTP(3-)  (intracellular)
   Genes: nrdD [Sbal678_1725]

47. ATP:dCDP phosphotransferase, EC 2.7.4.6
   H(+) + ATP + dCDP <-> dCTP(3-) + ADP  (intracellular)
   Genes: ndk [Sbal678_2494] or MetaCyc_GJDB_2555_MONOMER

48. NADPH:oxidized-thioredoxin oxidoreductase, EC 1.6.4.5, 1.8.1.9
   H(+) + thioredoxin disulfide + NADPH <-> thioredoxin + NADP(+)  (intracellular)
   Genes: trxB [Sbal678_2328] or MetaCyc_GJDB_2387_MONOMER

49. 2'-Deoxycytidine diphosphate:oxidized-thioredoxin 2'-oxidoreductase, EC 1.17.4.1
   thioredoxin + CDP <-> thioredoxin disulfide + H2O + dCDP  (intracellular)
   Genes: nrdA [Sbal678_2407] or nrdB [Sbal678_2408] or MetaCyc_GJDB_2468_MONOMER

50. ATP:dCMP phosphotransferase, EC 2.7.4.14, 2.7.4.25, 2.7.4.-
   dCDP + ADP <-> dCMP(2-) + ATP  (intracellular)
   Genes: cmk [Sbal678_2397] or MetaCyc_GJDB_2458_MONOMER

51. 2'-Deoxycytidine 5'-monophosphate phosphohydrolase, EC 3.1.3.-, 3.1.3.5
   H2O + dCMP(2-) <-> 2'-deoxycytidine + phosphate  (intracellular)
   Genes: yfbR [Sbal678_2188] or ushA [Sbal678_2705] or SBAL678_RS39270 [Sbal678_3159] or surE [Sbal678_3281]

52. dCDP nucleotidohydrolase, EC 3.6.1.12, 3.6.1.15, 3.6.1.19, 3.6.1.6, 3.6.1.9
   H2O + dCDP <-> H(+) + dCMP(2-) + phosphate  (intracellular)
   Genes: cmk [Sbal678_2397]

53. dATP:uridine 5'-phosphotransferase, EC 2.7.1.48
   H(+) + dADP + UMP(2-) <-> dATP + uridine  (intracellular)
   Genes: udk [Sbal678_2579]

54. dGTP:uridine 5'-phosphotransferase, EC 2.7.1.48
   2 H(+) + dGDP + UMP(2-) <-> uridine + dGTP(3-)  (intracellular)
   Genes: udk [Sbal678_2579]

55. dTTP:uridine 5'-phosphotransferase, EC 2.7.1.48
   2 H(+) + dTDP + UMP(2-) <-> uridine + dTTP(3-)  (intracellular)
   Genes: udk [Sbal678_2579]

56. deoxythymidine triphosphate:DNA deoxynucleotidyltransferase (DNA-directed), EC 2.7.7.7
   diphosphate(3-) + DNA <-> dTTP(3-) + DNA  (intracellular)
   Genes: dnaN [Sbal678_0002] or dnaE [Sbal678_1532] or dnaQ [Sbal678_2064] or SBAL678_RS35685 [Sbal678_2460] or holB [Sbal678_2574] or dnaX [Sbal678_2694] or SBAL678_RS37210 [Sbal678_2755] or SBAL678_RS39845 [Sbal678_3270] or holA [Sbal678_3464] or polA [Sbal678_4514]

57. ATP:dTDP phosphotransferase, EC 2.7.4.6
   H(+) + dTDP + ATP <-> dTTP(3-) + ADP  (intracellular)
   Genes: ndk [Sbal678_2494] or MetaCyc_GJDB_2555_MONOMER

58. Uridine 5'-monophosphate phosphohydrolase, EC 3.1.3.1, 3.1.3.2, 3.1.3.25, 3.1.3.31, 3.1.3.5, 3.1.4.16
   H2O + UMP(2-) <-> uridine + phosphate  (intracellular)
   Genes: yfbR [Sbal678_2188] or ushA [Sbal678_2705] or SBAL678_RS39270 [Sbal678_3159] or surE [Sbal678_3281]

59. Uridine triphosphate pyrophosphohydrolase, EC 3.1.3.31, 3.1.4.1, 3.6.1.19, 3.6.1.23, 3.6.1.8, 3.6.1.9
   H(+) + diphosphate(3-) + UMP(2-) <-> UTP (3-) + H2O  (intracellular)
   Genes: mazG [Sbal678_3288] or rdgB [Sbal678_3194]

60. ATP:UDP phosphotransferase, EC 2.7.4.6
   H(+) + UDP + ATP <-> UTP (3-) + ADP  (intracellular)
   Genes: ndk [Sbal678_2494] or MetaCyc_GJDB_2555_MONOMER

61. UTP:L-glutamine amido-ligase (ADP-forming), EC 6.3.4.2
   2 H(+) + CTP(3-) + ADP + L-glutamate + phosphate <-> UTP (3-) + H2O + ATP + L-glutamine zwitterion  (intracellular)
   Genes: pyrG [Sbal678_3287] or MetaCyc_GJDB_3393_MONOMER

62. hydrogen-carbonate:L-glutamine amido-ligase (ADP-forming, carbamate-phosphorylating), EC 6.3.5.5
   H2O + 2 ATP + L-glutamine zwitterion + bicarbonate <-> 2 H(+) + carbamoyl phosphate(2-) + 2 ADP + L-glutamate + phosphate  (intracellular)
   Genes: carB [Sbal678_3544] or carA [Sbal678_3545] or MetaCyc_GJDB_897_MONOMER or MetaCyc_GJDB_3079_MONOMER or MetaCyc_GJDB_3660_MONOMER or MetaCyc_GJDB_3661_MONOMER

63. carbamoyl-phosphate:L-aspartate carbamoyltransferase, EC 2.1.3.2
   H(+) + N-carbamoyl-L-aspartate(2-) + phosphate <-> carbamoyl phosphate(2-) + L-aspartate(1-)  (intracellular)
   Genes: SBAL678_RS29680 [Sbal678_1268] or MetaCyc_GJDB_1303_MONOMER

64. UTP phosphohydrolase, EC 3.1.3.31, 3.1.3.8, 3.6.1.15, 3.6.1.28, 3.6.1.3, 3.6.1.39, 3.6.1.5, 3.6.1.6, 3.6.1.9, 3.6.3.44, 3.6.4.1, 3.6.4.12, 3.6.4.13, 3.6.4.2, 3.6.4.8, 3.6.4.9
   H(+) + H(+) + UDP + phosphate <-> UTP (3-) + H2O  (intracellular)

65. CTP diphosphohydrolase (diphosphate-forming), EC 3.6.1.-, 3.6.1.19, 3.6.1.8
   H2O + CTP(3-) <-> H(+) + diphosphate(3-) + CMP  (intracellular)
   Genes: mazG [Sbal678_3288]

66. UDP-glucose glucophosphohydrolase, EC 3.6.1.45, 3.6.1.8, 3.6.1.9
   H2O + UDP-D-glucose(2-) <-> 2 H(+) + UMP(2-) + alpha-D-glucose 1-phosphate(2-)  (intracellular)
   Genes: mazG [Sbal678_3288]

67. UDP phosphohydrolase, EC 3.1.3.31, 3.6.1.15, 3.6.1.22, 3.6.1.42, 3.6.1.5, 3.6.1.6, 3.6.1.9, 3.6.4.9
   UDP + H2O <-> H(+) + UMP(2-) + phosphate  (intracellular)

68. (S)-dihydroorotate:fumarate oxidoreductase, EC 1.3.98.1
   orotate + succinate(2-) <-> (S)-dihydroorotate + fumarate(2-)  (intracellular)
   Genes: pyrD [Sbal678_2555] or MetaCyc_GJDB_2616_MONOMER

69. (S)-dihydroorotate amidohydrolase, EC 3.5.2.3
   H2O + (S)-dihydroorotate <-> H(+) + N-carbamoyl-L-aspartate(2-)  (intracellular)
   Genes: pyrC [Sbal678_1054] or MetaCyc_GJDB_1082_MONOMER

70. (S)-dihydroorotate:quinone oxidoreductase, EC 1.3.5.2
   orotate + a quinol <-> a quinone + (S)-dihydroorotate  (intracellular)
   Genes: pyrD [Sbal678_2555]

71. (S)-dihydroorotate:NAD+ oxidoreductase, EC 1.3.1.14, 1.3.3.2, 1.3.99.11
   H(+) + NADH(2-) + orotate <-> (S)-dihydroorotate + NAD(+)  (intracellular)
   Genes: pyrD [Sbal678_2555]

72. 2',3'-Cyclic UMP 3'-nucleotidohydrolase, EC 3.1.4.16
   H2O + 2',3'-cyclic UMP <-> H(+) + 3'-UMP  (intracellular)
   Genes: SBAL678_RS37155 [Sbal678_2749]

73. 2',3'-Cyclic CMP 3'-nucleotidohydrolase, EC 3.1.4.16
   H2O + 2',3'-cyclic CMP <-> H(+) + 3'-CMP  (intracellular)
   Genes: SBAL678_RS37155 [Sbal678_2749]

74. ATP:CDP phosphotransferase, EC 2.7.4.3, 2.7.4.6
   H(+) + CDP + ATP <-> CTP(3-) + ADP  (intracellular)
   Genes: ndk [Sbal678_2494] or MetaCyc_GJDB_2555_MONOMER

75. CTP phosphohydrolase, EC 3.1.3.2, 3.1.3.8, 3.1.4.16, 3.1.4.37, 3.6.1.15, 3.6.1.28, 3.6.1.3, 3.6.1.5, 3.6.1.6, 3.6.1.9, 3.6.3.44, 3.6.4.1, 3.6.4.12, 3.6.4.13, 3.6.4.2, 3.6.4.8, 3.6.4.9
   H2O + CTP(3-) <-> H(+) + CDP + phosphate  (intracellular)

76. ATP:CMP phosphotransferase, EC 2.7.4.14, 2.7.4.25, 2.7.4.3
   CDP + ADP <-> ATP + CMP  (intracellular)
   Genes: cmk [Sbal678_2397] or MetaCyc_GJDB_2458_MONOMER

77. CDP phosphohydrolase, EC 3.1.3.2, 3.1.3.31, 3.1.4.16, 3.1.4.37, 3.6.1.15, 3.6.1.5, 3.6.1.6, 3.6.1.9, 3.6.4.9
   H2O + CDP <-> H(+) + CMP + phosphate  (intracellular)